Pathway: Metabolic pathways - Campylobacter corcagiensis (part 1 of 5)
KEGG pathway ccor01100
Organism: Campylobacter corcagiensis (Prokaryotes > Bacteria > Campylobacterota > Campylobacter)
Genes are placed on KEGG's reference pathway by orthology. The organism may not use every step.
Class: Pathway map

[Fatty acid biosynthesis, elongation (module M00083, complete in this genome)]
1. Acetyl-[acyl-carrier protein] + Malonyl-[acyl-carrier protein] <=> Acetoacetyl-[acp]. Acetyl-[acyl-carrier protein] + Malonyl-[acyl-carrier protein] <=> Acetoacetyl-[acp] + CO2 + Acyl-carrier protein (R04355, EC 2.3.1.179). Catalysed by 3-oxoacyl-[acyl-carrier-protein] synthase II: fabF (CCORG_0238).
2. Acetoacetyl-[acp] <=> (3R)-3-Hydroxybutanoyl-[acyl-carrier protein]. (3R)-3-Hydroxybutanoyl-[acyl-carrier protein] + NADP+ <=> Acetoacetyl-[acp] + NADPH + H+ (R04533, EC 1.1.1.100). Catalysed by 3-oxoacyl-[acyl-carrier protein] reductase: fabG (CCORG_0236).
3. (3R)-3-Hydroxybutanoyl-[acyl-carrier protein] <=> But-2-enoyl-[acyl-carrier protein]. (3R)-3-Hydroxybutanoyl-[acyl-carrier protein] <=> But-2-enoyl-[acyl-carrier protein] + H2O (R04428, EC 4.2.1.59). Catalysed by 3-hydroxyacyl-[acyl-carrier-protein] dehydratase: fabZ (CCORG_0144).
4. But-2-enoyl-[acyl-carrier protein] <=> Butyryl-[acp]. Butyryl-[acp] + NAD+ <=> But-2-enoyl-[acyl-carrier protein] + NADH + H+ (R04429, EC 1.3.1.9). Catalysed by enoyl-[acyl-carrier protein] reductase I: fabI (CCORG_0280). Alternatively: Butyryl-[acp] + NADP+ <=> But-2-enoyl-[acyl-carrier protein] + NADPH + H+ (R04430, EC 1.3.1.10). Catalysed by enoyl-[acyl-carrier protein] reductase I: fabI.
5. Butyryl-[acp] + Malonyl-[acyl-carrier protein] <=> 3-Oxohexanoyl-[acp]. Butyryl-[acp] + Malonyl-[acyl-carrier protein] <=> 3-Oxohexanoyl-[acp] + CO2 + Acyl-carrier protein (R04952, EC 2.3.1.179). Catalysed by 3-oxoacyl-[acyl-carrier-protein] synthase II: fabF.
6. 3-Oxohexanoyl-[acp] <=> (3R)-3-Hydroxyhexanoyl-[acyl-carrier protein]. (3R)-3-Hydroxyhexanoyl-[acyl-carrier protein] + NADP+ <=> 3-Oxohexanoyl-[acp] + NADPH + H+ (R04953, EC 1.1.1.100). Catalysed by 3-oxoacyl-[acyl-carrier protein] reductase: fabG.
7. (3R)-3-Hydroxyhexanoyl-[acyl-carrier protein] <=> trans-Hex-2-enoyl-[acp]. (3R)-3-Hydroxyhexanoyl-[acyl-carrier protein] <=> trans-Hex-2-enoyl-[acp] + H2O (R04954, EC 4.2.1.59). Catalysed by 3-hydroxyacyl-[acyl-carrier-protein] dehydratase: fabZ.
8. trans-Hex-2-enoyl-[acp] <=> Hexanoyl-[acp]. Hexanoyl-[acp] + NAD+ <=> trans-Hex-2-enoyl-[acp] + NADH + H+ (R04955, EC 1.3.1.9). Catalysed by enoyl-[acyl-carrier protein] reductase I: fabI. Alternatively: Hexanoyl-[acp] + NADP+ <=> trans-Hex-2-enoyl-[acp] + NADPH + H+ (R04956, EC 1.3.1.10). Catalysed by enoyl-[acyl-carrier protein] reductase I: fabI.
9. Hexanoyl-[acp] + Malonyl-[acyl-carrier protein] <=> 3-Oxooctanoyl-[acp]. Hexanoyl-[acp] + Malonyl-[acyl-carrier protein] <=> 3-Oxooctanoyl-[acp] + CO2 + Acyl-carrier protein (R04957, EC 2.3.1.179). Catalysed by 3-oxoacyl-[acyl-carrier-protein] synthase II: fabF.
10. 3-Oxooctanoyl-[acp] <=> (3R)-3-Hydroxyoctanoyl-[acyl-carrier protein]. (3R)-3-Hydroxyoctanoyl-[acyl-carrier protein] + NADP+ <=> 3-Oxooctanoyl-[acp] + NADPH + H+ (R04536, EC 1.1.1.100). Catalysed by 3-oxoacyl-[acyl-carrier protein] reductase: fabG.
11. (3R)-3-Hydroxyoctanoyl-[acyl-carrier protein] <=> trans-Oct-2-enoyl-[acp]. (3R)-3-Hydroxyoctanoyl-[acyl-carrier protein] <=> trans-Oct-2-enoyl-[acp] + H2O (R04537, EC 4.2.1.59). Catalysed by 3-hydroxyacyl-[acyl-carrier-protein] dehydratase: fabZ.
12. trans-Oct-2-enoyl-[acp] <=> Octanoyl-[acp]. Octanoyl-[acp] + NAD+ <=> trans-Oct-2-enoyl-[acp] + NADH + H+ (R04958, EC 1.3.1.9). Catalysed by enoyl-[acyl-carrier protein] reductase I: fabI. Alternatively: Octanoyl-[acp] + NADP+ <=> trans-Oct-2-enoyl-[acp] + NADPH + H+ (R04959, EC 1.3.1.10). Catalysed by enoyl-[acyl-carrier protein] reductase I: fabI.
13. Octanoyl-[acp] + Malonyl-[acyl-carrier protein] <=> 3-Oxodecanoyl-[acp]. Octanoyl-[acp] + Malonyl-[acyl-carrier protein] <=> 3-Oxodecanoyl-[acp] + CO2 + Acyl-carrier protein (R04960, EC 2.3.1.179). Catalysed by 3-oxoacyl-[acyl-carrier-protein] synthase II: fabF.
14. 3-Oxodecanoyl-[acp] <=> (3R)-3-Hydroxydecanoyl-[acyl-carrier protein]. (3R)-3-Hydroxydecanoyl-[acyl-carrier protein] + NADP+ <=> 3-Oxodecanoyl-[acp] + NADPH (R04534, EC 1.1.1.100). Catalysed by 3-oxoacyl-[acyl-carrier protein] reductase: fabG.
15. (3R)-3-Hydroxydecanoyl-[acyl-carrier protein] <=> trans-Dec-2-enoyl-[acp]. (3R)-3-Hydroxydecanoyl-[acyl-carrier protein] <=> trans-Dec-2-enoyl-[acp] + H2O (R04535, EC 4.2.1.59). Catalysed by 3-hydroxyacyl-[acyl-carrier-protein] dehydratase: fabZ.
16. trans-Dec-2-enoyl-[acp] <=> Decanoyl-[acp]. Decanoyl-[acp] + NAD+ <=> trans-Dec-2-enoyl-[acp] + NADH + H+ (R04961, EC 1.3.1.9). Catalysed by enoyl-[acyl-carrier protein] reductase I: fabI. Alternatively: Decanoyl-[acp] + NADP+ <=> trans-Dec-2-enoyl-[acp] + NADPH + H+ (R04962, EC 1.3.1.10). Catalysed by enoyl-[acyl-carrier protein] reductase I: fabI.
17. Decanoyl-[acp] + Malonyl-[acyl-carrier protein] <=> 3-Oxododecanoyl-[acp]. Decanoyl-[acp] + Malonyl-[acyl-carrier protein] <=> 3-Oxododecanoyl-[acp] + CO2 + Acyl-carrier protein (R04963, EC 2.3.1.179). Catalysed by 3-oxoacyl-[acyl-carrier-protein] synthase II: fabF.
18. 3-Oxododecanoyl-[acp] <=> (3R)-3-Hydroxydodecanoyl-[acyl-carrier protein]. (3R)-3-Hydroxydodecanoyl-[acyl-carrier protein] + NADP+ <=> 3-Oxododecanoyl-[acp] + NADPH + H+ (R04964, EC 1.1.1.100). Catalysed by 3-oxoacyl-[acyl-carrier protein] reductase: fabG.
19. (3R)-3-Hydroxydodecanoyl-[acyl-carrier protein] <=> trans-Dodec-2-enoyl-[acp]. (3R)-3-Hydroxydodecanoyl-[acyl-carrier protein] <=> trans-Dodec-2-enoyl-[acp] + H2O (R04965, EC 4.2.1.59). Catalysed by 3-hydroxyacyl-[acyl-carrier-protein] dehydratase: fabZ.
20. trans-Dodec-2-enoyl-[acp] <=> Dodecanoyl-[acyl-carrier protein]. Dodecanoyl-[acyl-carrier protein] + NAD+ <=> trans-Dodec-2-enoyl-[acp] + NADH + H+ (R04724, EC 1.3.1.9). Catalysed by enoyl-[acyl-carrier protein] reductase I: fabI. Alternatively: Dodecanoyl-[acyl-carrier protein] + NADP+ <=> trans-Dodec-2-enoyl-[acp] + NADPH + H+ (R04725, EC 1.3.1.10). Catalysed by enoyl-[acyl-carrier protein] reductase I: fabI.
21. Dodecanoyl-[acyl-carrier protein] + Malonyl-[acyl-carrier protein] <=> 3-Oxotetradecanoyl-[acp]. Dodecanoyl-[acyl-carrier protein] + Malonyl-[acyl-carrier protein] <=> 3-Oxotetradecanoyl-[acp] + CO2 + Acyl-carrier protein (R04726, EC 2.3.1.179). Catalysed by 3-oxoacyl-[acyl-carrier-protein] synthase II: fabF.
22. 3-Oxotetradecanoyl-[acp] <=> (3R)-3-Hydroxytetradecanoyl-[acyl-carrier protein]. (3R)-3-Hydroxytetradecanoyl-[acyl-carrier protein] + NADP+ <=> 3-Oxotetradecanoyl-[acp] + NADPH + H+ (R04566, EC 1.1.1.100). Catalysed by 3-oxoacyl-[acyl-carrier protein] reductase: fabG.
23. (3R)-3-Hydroxytetradecanoyl-[acyl-carrier protein] <=> trans-Tetradec-2-enoyl-[acp]. (3R)-3-Hydroxytetradecanoyl-[acyl-carrier protein] <=> trans-Tetradec-2-enoyl-[acp] + H2O (R04568, EC 4.2.1.59). Catalysed by 3-hydroxyacyl-[acyl-carrier-protein] dehydratase: fabZ.
24. trans-Tetradec-2-enoyl-[acp] <=> Tetradecanoyl-[acp]. Tetradecanoyl-[acp] + NAD+ <=> trans-Tetradec-2-enoyl-[acp] + NADH + H+ (R04966, EC 1.3.1.9). Catalysed by enoyl-[acyl-carrier protein] reductase I: fabI. Alternatively: Tetradecanoyl-[acp] + NADP+ <=> trans-Tetradec-2-enoyl-[acp] + NADPH + H+ (R04967, EC 1.3.1.10). Catalysed by enoyl-[acyl-carrier protein] reductase I: fabI.
25. Tetradecanoyl-[acp] + Malonyl-[acyl-carrier protein] <=> 3-Oxohexadecanoyl-[acp]. Tetradecanoyl-[acp] + Malonyl-[acyl-carrier protein] <=> 3-Oxohexadecanoyl-[acp] + CO2 + Acyl-carrier protein (R04968, EC 2.3.1.179). Catalysed by 3-oxoacyl-[acyl-carrier-protein] synthase II: fabF.
26. 3-Oxohexadecanoyl-[acp] <=> (3R)-3-Hydroxypalmitoyl-[acyl-carrier protein]. (3R)-3-Hydroxypalmitoyl-[acyl-carrier protein] + NADP+ <=> 3-Oxohexadecanoyl-[acp] + NADPH + H+ (R04543, EC 1.1.1.100). Catalysed by 3-oxoacyl-[acyl-carrier protein] reductase: fabG.
27. (3R)-3-Hydroxypalmitoyl-[acyl-carrier protein] <=> trans-Hexadec-2-enoyl-[acp]. (3R)-3-Hydroxypalmitoyl-[acyl-carrier protein] <=> trans-Hexadec-2-enoyl-[acp] + H2O (R04544, EC 4.2.1.59). Catalysed by 3-hydroxyacyl-[acyl-carrier-protein] dehydratase: fabZ.
28. trans-Hexadec-2-enoyl-[acp] <=> Hexadecanoyl-[acp]. Hexadecanoyl-[acp] + NAD+ <=> trans-Hexadec-2-enoyl-[acp] + NADH + H+ (R04969, EC 1.3.1.9). Catalysed by enoyl-[acyl-carrier protein] reductase I: fabI. Alternatively: Hexadecanoyl-[acp] + NADP+ <=> trans-Hexadec-2-enoyl-[acp] + NADPH + H+ (R04970, EC 1.3.1.10). Catalysed by enoyl-[acyl-carrier protein] reductase I: fabI.

[Valine/isoleucine biosynthesis, pyruvate => valine / 2-oxobutanoate => isoleucine (module M00019, complete in this genome)]
1. Pyruvate <=> (S)-2-Acetolactate. (S)-2-Acetolactate + CO2 <=> 2 Pyruvate (R00226, EC 2.2.1.6). Catalysed by acetolactate synthase I/II/III large subunit: ilvI (CCORG_0814); acetolactate synthase I/III small subunit: ilvH (CCORG_0815).
2. (S)-2-Acetolactate <=> 3-Hydroxy-3-methyl-2-oxobutanoic acid (R05071, EC 1.1.1.86). Catalysed by ketol-acid reductoisomerase: ilvC (CCORG_1056).
3. 3-Hydroxy-3-methyl-2-oxobutanoic acid => (R)-2,3-Dihydroxy-3-methylbutanoate. (R)-2,3-Dihydroxy-3-methylbutanoate + NADP+ <=> 3-Hydroxy-3-methyl-2-oxobutanoic acid + NADPH + H+ (R04440, EC 1.1.1.86). Catalysed by ketol-acid reductoisomerase: ilvC.
* Alternative to steps 2-3: (S)-2-Acetolactate => (R)-2,3-Dihydroxy-3-methylbutanoate. (R)-2,3-Dihydroxy-3-methylbutanoate + NADP+ <=> (S)-2-Acetolactate + NADPH + H+ (R04439, EC 1.1.1.86). Catalysed by ketol-acid reductoisomerase: ilvC.
4. (R)-2,3-Dihydroxy-3-methylbutanoate <=> 3-Methyl-2-oxobutanoic acid. (R)-2,3-Dihydroxy-3-methylbutanoate <=> 3-Methyl-2-oxobutanoic acid + H2O (R04441, EC 4.2.1.9). Catalysed by dihydroxy-acid dehydratase: ilvD (CCORG_1679).
5. 3-Methyl-2-oxobutanoic acid <=> L-Valine. L-Valine + 2-Oxoglutarate <=> 3-Methyl-2-oxobutanoic acid + L-Glutamate (R01214, EC 2.6.1.42). Catalysed by branched-chain amino acid aminotransferase: ilvE (CCORG_0140).
6. New starting compound: 2-Oxobutanoate <=> (S)-2-Aceto-2-hydroxybutanoate. Pyruvate + 2-Oxobutanoate <=> (S)-2-Aceto-2-hydroxybutanoate + CO2 (R08648, EC 2.2.1.6). Catalysed by acetolactate synthase I/II/III large subunit: ilvI; acetolactate synthase I/III small subunit: ilvH.
7. (S)-2-Aceto-2-hydroxybutanoate <=> (R)-3-Hydroxy-3-methyl-2-oxopentanoate (R05069, EC 1.1.1.86). Catalysed by ketol-acid reductoisomerase: ilvC.
8. (R)-3-Hydroxy-3-methyl-2-oxopentanoate => (R)-2,3-Dihydroxy-3-methylpentanoate. (R)-2,3-Dihydroxy-3-methylpentanoate + NADP+ <=> (R)-3-Hydroxy-3-methyl-2-oxopentanoate + NADPH + H+ (R05068, EC 1.1.1.86). Catalysed by ketol-acid reductoisomerase: ilvC.
9. (R)-2,3-Dihydroxy-3-methylpentanoate <=> (S)-3-Methyl-2-oxopentanoic acid. (R)-2,3-Dihydroxy-3-methylpentanoate <=> (S)-3-Methyl-2-oxopentanoic acid + H2O (R05070, EC 4.2.1.9). Catalysed by dihydroxy-acid dehydratase: ilvD.
10. (S)-3-Methyl-2-oxopentanoic acid <=> L-Isoleucine. L-Isoleucine + 2-Oxoglutarate <=> (S)-3-Methyl-2-oxopentanoic acid + L-Glutamate (R02199, EC 2.6.1.42). Catalysed by branched-chain amino acid aminotransferase: ilvE.

[Heme biosynthesis, plants and bacteria, glutamate => heme (module M00121, complete in this genome)]
1. L-Glutamate <=> L-Glutamyl-tRNA(Glu). tRNA(Glu) + L-Glutamate + ATP <=> L-Glutamyl-tRNA(Glu) + Diphosphate + AMP (R05578, EC 6.1.1.17). Catalysed by glutamyl-tRNA synthetase: gltX1 (CCORG_1111), gltX2 (CCORG_1547).
2. L-Glutamyl-tRNA(Glu) <=> (S)-4-Amino-5-oxopentanoate. L-Glutamyl-tRNA(Glu) + NADPH + H+ <=> (S)-4-Amino-5-oxopentanoate + tRNA(Glu) + NADP+ (R04109, EC 1.2.1.70). Catalysed by glutamyl-tRNA reductase: hemA (CCORG_0614).
3. (S)-4-Amino-5-oxopentanoate <=> 5-Aminolevulinate. 5-Aminolevulinate <=> (S)-4-Amino-5-oxopentanoate (R02272, EC 5.4.3.8). Catalysed by glutamate-1-semialdehyde 2,1-aminomutase: hemL (CCORG_1094).
4. 5-Aminolevulinate <=> Porphobilinogen. 2 5-Aminolevulinate <=> Porphobilinogen + 2 H2O (R00036, EC 4.2.1.24). Catalysed by porphobilinogen synthase: hemB (CCORG_0383).
5. Porphobilinogen <=> Hydroxymethylbilane. 4 Porphobilinogen + H2O <=> Hydroxymethylbilane + 4 Ammonia (R00084, EC 2.5.1.61). Catalysed by hydroxymethylbilane synthase: hemC (CCORG_0617).
6. Hydroxymethylbilane <=> Uroporphyrinogen III. Hydroxymethylbilane <=> Uroporphyrinogen III + H2O (R03165, EC 4.2.1.75). Catalysed by uroporphyrinogen-III synthase: hemD (CCORG_0494).
7. Uroporphyrinogen III <=> Coproporphyrinogen III. Uroporphyrinogen III <=> Coproporphyrinogen III + 4 CO2 (R03197, EC 4.1.1.37). Catalysed by uroporphyrinogen decarboxylase: hemE (CCORG_1382).
8. Coproporphyrinogen III <=> Protoporphyrinogen IX. Coproporphyrinogen III + 2 S-Adenosyl-L-methionine <=> Protoporphyrinogen IX + 2 CO2 + 2 L-Methionine + 2 5'-Deoxyadenosine (R06895, EC 1.3.98.3). Catalysed by oxygen-independent coproporphyrinogen III oxidase: hemN2 (CCORG_0386).
9. Protoporphyrinogen IX <=> Protoporphyrin. Protoporphyrinogen IX + 3 Oxygen <=> Protoporphyrin + 3 Hydrogen peroxide (R03222, EC 1.3.3.4). Catalysed by protoporphyrinogen/coproporphyrinogen III oxidase: hemG (CCORG_0624).
10. Protoporphyrin <=> Heme. Protoporphyrin + Fe2+ <=> Heme + 2 H+ (R00310, EC 4.98.1.1). Catalysed by protoporphyrin/coproporphyrin ferrochelatase: hemH (CCORG_1170).

[Deoxyribonucleotide biosynthesis, ADP/GDP/CDP/UDP => dATP/dGTP/dCTP/dUTP (module M00053, complete in this genome)]
1. ADP <=> dADP. dADP + Thioredoxin disulfide + H2O <=> Thioredoxin + ADP (R02017, EC 1.17.4.1). Catalysed by ribonucleoside-diphosphate reductase alpha chain: nrdA (CCORG_0013); ribonucleoside-diphosphate reductase beta chain: nrdB (CCORG_1670).
2. dADP <=> dATP. ATP + dADP <=> ADP + dATP (R01137, EC 2.7.4.6). Catalysed by nucleoside-diphosphate kinase: ndk (CCORG_0204).
3. New starting compound: GDP <=> dGDP. dGDP + Thioredoxin disulfide + H2O <=> GDP + Thioredoxin (R02019, EC 1.17.4.1). Catalysed by ribonucleoside-diphosphate reductase alpha chain: nrdA; ribonucleoside-diphosphate reductase beta chain: nrdB.
4. dGDP <=> dGTP. ATP + dGDP <=> ADP + dGTP (R01857, EC 2.7.4.6). Catalysed by nucleoside-diphosphate kinase: ndk.
5. New starting compound: CDP <=> dCDP. dCDP + Thioredoxin disulfide + H2O <=> Thioredoxin + CDP (R02024, EC 1.17.4.1). Catalysed by ribonucleoside-diphosphate reductase alpha chain: nrdA; ribonucleoside-diphosphate reductase beta chain: nrdB.
6. dCDP <=> dCTP. ATP + dCDP <=> ADP + dCTP (R02326, EC 2.7.4.6). Catalysed by nucleoside-diphosphate kinase: ndk.
7. New starting compound: UDP <=> dUDP. dUDP + Thioredoxin disulfide + H2O <=> Thioredoxin + UDP (R02018, EC 1.17.4.1). Catalysed by ribonucleoside-diphosphate reductase alpha chain: nrdA; ribonucleoside-diphosphate reductase beta chain: nrdB.
8. dUDP <=> dUTP. ATP + dUDP <=> ADP + dUTP (R02331, EC 2.7.4.6). Catalysed by nucleoside-diphosphate kinase: ndk.

[Gluconeogenesis, oxaloacetate => fructose-6P (module M00003, complete in this genome)]
1. Oxaloacetate <=> Phosphoenolpyruvate. ATP + Oxaloacetate <=> ADP + Phosphoenolpyruvate + CO2 (R00341, EC 4.1.1.49). Catalysed by phosphoenolpyruvate carboxykinase (ATP): pckA (CCORG_0503).
2. Phosphoenolpyruvate <=> 2-Phospho-D-glycerate. 2-Phospho-D-glycerate <=> Phosphoenolpyruvate + H2O (R00658, EC 4.2.1.11). Catalysed by enolase 1/2/3: eno (CCORG_1568).
3. 2-Phospho-D-glycerate <=> 3-Phospho-D-glycerate (R01518, EC 5.4.2.12). Catalysed by 2,3-bisphosphoglycerate-independent phosphoglycerate mutase: pgm (CCORG_0232).
4. 3-Phospho-D-glycerate <=> 3-Phospho-D-glyceroyl phosphate. ATP + 3-Phospho-D-glycerate <=> ADP + 3-Phospho-D-glyceroyl phosphate (R01512, EC 2.7.2.3). Catalysed by phosphoglycerate kinase: pgk (CCORG_0278).
5. 3-Phospho-D-glyceroyl phosphate <=> D-Glyceraldehyde 3-phosphate. D-Glyceraldehyde 3-phosphate + Orthophosphate + NAD+ <=> 3-Phospho-D-glyceroyl phosphate + NADH + H+ (R01061, EC 1.2.1.12). Catalysed by glyceraldehyde 3-phosphate dehydrogenase (phosphorylating): gapA (CCORG_0277).
6. D-Glyceraldehyde 3-phosphate <=> Glycerone phosphate (R01015, EC 5.3.1.1). Catalysed by triosephosphate isomerase (TIM): tpiA (CCORG_0279).
7. Glycerone phosphate + D-Glyceraldehyde 3-phosphate <=> D-Fructose 1,6-bisphosphate. D-Fructose 1,6-bisphosphate <=> Glycerone phosphate + D-Glyceraldehyde 3-phosphate (R01068, EC 4.1.2.13). Catalysed by fructose-bisphosphate aldolase, class II: fbaA (CCORG_1003).
8. D-Fructose 1,6-bisphosphate <=> D-Fructose 6-phosphate. D-Fructose 1,6-bisphosphate + H2O <=> D-Fructose 6-phosphate + Orthophosphate (R00762, EC 3.1.3.11). Catalysed by fructose-1,6-bisphosphatase I: fbp (CCORG_1106).

[PreQ1 biosynthesis, GTP => 7-Aminomethyl-7-deazaguanine (module M00988, complete in this genome)]
1. GTP <=> Formamidopyrimidine nucleoside triphosphate. GTP + H2O <=> Formamidopyrimidine nucleoside triphosphate (R00428, EC 3.5.4.16). Catalysed by GTP cyclohydrolase IA: folE (CCORG_0084); GTP cyclohydrolase I: CCORG_0528.
2. Formamidopyrimidine nucleoside triphosphate <=> 2,5-Diaminopyrimidine nucleoside triphosphate. Formamidopyrimidine nucleoside triphosphate + H2O <=> 2,5-Diaminopyrimidine nucleoside triphosphate + Formate (R05046, EC 3.5.4.16). Catalysed by GTP cyclohydrolase IA: folE; GTP cyclohydrolase I: CCORG_0528.
3. 2,5-Diaminopyrimidine nucleoside triphosphate <=> 2,5-Diamino-6-(5'-triphosphoryl-3',4'-trihydroxy-2'-oxopentyl)-amino-4-oxopyrimidine (R05048, EC 3.5.4.16). Catalysed by GTP cyclohydrolase IA: folE; GTP cyclohydrolase I: CCORG_0528.
4. 2,5-Diamino-6-(5'-triphosphoryl-3',4'-trihydroxy-2'-oxopentyl)-amino-4-oxopyrimidine <=> 7,8-Dihydroneopterin 3'-triphosphate. 7,8-Dihydroneopterin 3'-triphosphate + H2O <=> 2,5-Diamino-6-(5'-triphosphoryl-3',4'-trihydroxy-2'-oxopentyl)-amino-4-oxopyrimidine (R04639, EC 3.5.4.16). Catalysed by GTP cyclohydrolase IA: folE; GTP cyclohydrolase I: CCORG_0528.
5. 7,8-Dihydroneopterin 3'-triphosphate <=> 6-Carboxy-5,6,7,8-tetrahydropterin. 7,8-Dihydroneopterin 3'-triphosphate + H2O <=> 6-Carboxy-5,6,7,8-tetrahydropterin + Acetaldehyde + Triphosphate (R09959, EC 4.1.2.50). Catalysed by 6-pyruvoyltetrahydropterin/6-carboxytetrahydropterin synthase: queD (CCORG_0125).
6. 6-Carboxy-5,6,7,8-tetrahydropterin <=> 7-Carboxy-7-carbaguanine. 6-Carboxy-5,6,7,8-tetrahydropterin <=> 7-Carboxy-7-carbaguanine + Ammonia (R10002, EC 4.3.99.3). Catalysed by 7-carboxy-7-deazaguanine synthase: queE (CCORG_0124).
7. 7-Carboxy-7-carbaguanine <=> 7-Cyano-7-carbaguanine. 2 ATP + Ammonia + 7-Carboxy-7-carbaguanine <=> 2 AMP + 2 Diphosphate + 7-Cyano-7-carbaguanine (R09978, EC 6.3.4.20). Catalysed by 7-cyano-7-deazaguanine synthase: queC (CCORG_1118).
8. 7-Cyano-7-carbaguanine <=> 7-Aminomethyl-7-carbaguanine. 7-Aminomethyl-7-carbaguanine + 2 NADP+ <=> 7-Cyano-7-carbaguanine + 2 NADPH + 2 H+ (R07605, EC 1.7.1.13). Catalysed by 7-cyano-7-deazaguanine reductase: queF (CCORG_0005).

[Lysine biosynthesis, DAP dehydrogenase pathway, aspartate => lysine (module M00526, complete in this genome)]
1. L-Aspartate <=> 4-Phospho-L-aspartate. ATP + L-Aspartate <=> ADP + 4-Phospho-L-aspartate (R00480, EC 2.7.2.4). Catalysed by aspartate kinase: lysC (CCORG_1040).
2. 4-Phospho-L-aspartate <=> L-Aspartate 4-semialdehyde. L-Aspartate 4-semialdehyde + Orthophosphate + NADP+ <=> 4-Phospho-L-aspartate + NADPH + H+ (R02291, EC 1.2.1.11). Catalysed by aspartate-semialdehyde dehydrogenase: asd (CCORG_1385).
3. L-Aspartate 4-semialdehyde <=> (2S,4S)-4-Hydroxy-2,3,4,5-tetrahydrodipicolinate. L-Aspartate 4-semialdehyde + Pyruvate <=> (2S,4S)-4-Hydroxy-2,3,4,5-tetrahydrodipicolinate + H2O (R10147, EC 4.3.3.7). Catalysed by 4-hydroxy-tetrahydrodipicolinate synthase: dapA (CCORG_0775).
4. (2S,4S)-4-Hydroxy-2,3,4,5-tetrahydrodipicolinate <=> 2,3,4,5-Tetrahydrodipicolinate. 2,3,4,5-Tetrahydrodipicolinate + NAD+ + H2O <=> (2S,4S)-4-Hydroxy-2,3,4,5-tetrahydrodipicolinate + NADH + H+ (R04198, EC 1.17.1.8). Catalysed by 4-hydroxy-tetrahydrodipicolinate reductase: dapB (CCORG_0136). Alternatively: 2,3,4,5-Tetrahydrodipicolinate + NADP+ + H2O <=> (2S,4S)-4-Hydroxy-2,3,4,5-tetrahydrodipicolinate + NADPH + H+ (R04199, EC 1.17.1.8). Catalysed by 4-hydroxy-tetrahydrodipicolinate reductase: dapB.
5. 2,3,4,5-Tetrahydrodipicolinate <=> L-2-Amino-6-oxoheptanedioate. L-2-Amino-6-oxoheptanedioate <=> 2,3,4,5-Tetrahydrodipicolinate + H2O (R04336). Non-enzymatic.
6. L-2-Amino-6-oxoheptanedioate <=> meso-2,6-Diaminoheptanedioate. meso-2,6-Diaminoheptanedioate + NADP+ + H2O <=> L-2-Amino-6-oxoheptanedioate + Ammonia + NADPH + H+ (R02755, EC 1.4.1.16). Catalysed by diaminopimelate dehydrogenase: ddh (CCORG_1485).
7. meso-2,6-Diaminoheptanedioate <=> L-Lysine. meso-2,6-Diaminoheptanedioate <=> L-Lysine + CO2 (R00451, EC 4.1.1.20). Catalysed by diaminopimelate decarboxylase: lysA (CCORG_0190).

[Shikimate pathway, phosphoenolpyruvate + erythrose-4P => chorismate (module M00022, complete in this genome)]
1. Phosphoenolpyruvate + D-Erythrose 4-phosphate <=> 2-Dehydro-3-deoxy-D-arabino-heptonate 7-phosphate. Phosphoenolpyruvate + D-Erythrose 4-phosphate + H2O <=> 2-Dehydro-3-deoxy-D-arabino-heptonate 7-phosphate + Orthophosphate (R01826, EC 2.5.1.54). Catalysed by 3-deoxy-7-phosphoheptulonate synthase: aroG (CCORG_0965).
2. 2-Dehydro-3-deoxy-D-arabino-heptonate 7-phosphate <=> 3-Dehydroquinate. 2-Dehydro-3-deoxy-D-arabino-heptonate 7-phosphate <=> 3-Dehydroquinate + Orthophosphate (R03083, EC 4.2.3.4). Catalysed by 3-dehydroquinate synthase: aroB (CCORG_0937).
3. 3-Dehydroquinate <=> 3-Dehydroshikimate. 3-Dehydroquinate <=> 3-Dehydroshikimate + H2O (R03084, EC 4.2.1.10). Catalysed by 3-dehydroquinate dehydratase II: aroD (CCORG_0435).
4. 3-Dehydroshikimate <=> Shikimate. Shikimate + NADP+ <=> 3-Dehydroshikimate + NADPH + H+ (R02413, EC 1.1.1.25). Catalysed by shikimate dehydrogenase: aroE (CCORG_0262).
5. Shikimate <=> Shikimate 3-phosphate. ATP + Shikimate <=> ADP + Shikimate 3-phosphate (R02412, EC 2.7.1.71). Catalysed by shikimate kinase: aroK (CCORG_0325).
6. Shikimate 3-phosphate <=> 5-O-(1-Carboxyvinyl)-3-phosphoshikimate. Phosphoenolpyruvate + Shikimate 3-phosphate <=> Orthophosphate + 5-O-(1-Carboxyvinyl)-3-phosphoshikimate (R03460, EC 2.5.1.19). Catalysed by 3-phosphoshikimate 1-carboxyvinyltransferase: aroA (CCORG_0511).
7. 5-O-(1-Carboxyvinyl)-3-phosphoshikimate <=> Chorismate. 5-O-(1-Carboxyvinyl)-3-phosphoshikimate <=> Chorismate + Orthophosphate (R01714, EC 4.2.3.5). Catalysed by chorismate synthase: aroC (CCORG_1656).

[Citrate cycle, first carbon oxidation, oxaloacetate => 2-oxoglutarate (module M00010, complete in this genome)]
1. Oxaloacetate + Acetyl-CoA <=> Citrate. Citrate + CoA <=> Acetyl-CoA + H2O + Oxaloacetate (R00351, EC 2.3.3.1). Catalysed by citrate synthase: gltA (CCORG_1555).
2. Citrate <=> Isocitrate. Citrate <=> cis-Aconitate + H2O (R01325, EC 4.2.1.3). Catalysed by aconitate hydratase 2 / 2-methylisocitrate dehydratase: acnB (CCORG_0958). Then: Isocitrate <=> cis-Aconitate + H2O (R01900, EC 4.2.1.3). Catalysed by aconitate hydratase 2 / 2-methylisocitrate dehydratase: acnB. Alternatively: Citrate <=> Isocitrate (R01324, EC 4.2.1.3). Catalysed by aconitate hydratase 2 / 2-methylisocitrate dehydratase: acnB.
3. Isocitrate <=> 2-Oxoglutarate. Isocitrate + NADP+ <=> Oxalosuccinate + NADPH + H+ (R01899, EC 1.1.1.42). Catalysed by isocitrate dehydrogenase: icd (CCORG_0761). Then: Oxalosuccinate <=> 2-Oxoglutarate + CO2 (R00268, EC 1.1.1.42). Catalysed by isocitrate dehydrogenase: icd. Alternatively: Isocitrate + NADP+ <=> 2-Oxoglutarate + CO2 + NADPH + H+ (R00267, EC 1.1.1.42). Catalysed by isocitrate dehydrogenase: icd.

[UDP-MurNAc biosynthesis, Fru-6P => UDP-MurNAc (module M00995, complete in this genome)]
1. D-Fructose 6-phosphate <=> D-Glucosamine 6-phosphate. L-Glutamine + D-Fructose 6-phosphate <=> L-Glutamate + D-Glucosamine 6-phosphate (R00768, EC 2.6.1.16). Catalysed by glutamine---fructose-6-phosphate transaminase (isomerizing): glmS (CCORG_0671).
2. D-Glucosamine 6-phosphate <=> alpha-D-Glucosamine 1-phosphate. alpha-D-Glucosamine 1-phosphate <=> D-Glucosamine 6-phosphate (R02060, EC 5.4.2.10). Catalysed by phosphoglucosamine mutase: glmM (CCORG_0037).
3. alpha-D-Glucosamine 1-phosphate <=> N-Acetyl-alpha-D-glucosamine 1-phosphate. Acetyl-CoA + alpha-D-Glucosamine 1-phosphate <=> CoA + N-Acetyl-alpha-D-glucosamine 1-phosphate (R05332, EC 2.3.1.157). Catalysed by bifunctional UDP-N-acetylglucosamine pyrophosphorylase / glucosamine-1-phosphate N-acetyltransferase: glmU (CCORG_0943).
4. N-Acetyl-alpha-D-glucosamine 1-phosphate <=> UDP-N-acetyl-alpha-D-glucosamine. UTP + N-Acetyl-alpha-D-glucosamine 1-phosphate <=> Diphosphate + UDP-N-acetyl-alpha-D-glucosamine (R00416, EC 2.7.7.23). Catalysed by bifunctional UDP-N-acetylglucosamine pyrophosphorylase / glucosamine-1-phosphate N-acetyltransferase: glmU.
5. UDP-N-acetyl-alpha-D-glucosamine <=> UDP-N-acetyl-3-(1-carboxyvinyl)-D-glucosamine. Phosphoenolpyruvate + UDP-N-acetyl-alpha-D-glucosamine <=> UDP-N-acetyl-3-(1-carboxyvinyl)-D-glucosamine + Orthophosphate (R00660, EC 2.5.1.7). Catalysed by UDP-N-acetylglucosamine 1-carboxyvinyltransferase: murA (CCORG_0861).
6. UDP-N-acetyl-3-(1-carboxyvinyl)-D-glucosamine <=> UDP-N-acetylmuramate. UDP-N-acetylmuramate + NAD+ <=> UDP-N-acetyl-3-(1-carboxyvinyl)-D-glucosamine + NADH + H+ (R03191, EC 1.3.1.98). Catalysed by UDP-N-acetylmuramate dehydrogenase: murB (CCORG_1571). Alternatively: UDP-N-acetylmuramate + NADP+ <=> UDP-N-acetyl-3-(1-carboxyvinyl)-D-glucosamine + NADPH + H+ (R03192, EC 1.3.1.98). Catalysed by UDP-N-acetylmuramate dehydrogenase: murB.

[Tryptophan biosynthesis, chorismate => tryptophan (module M00023, complete in this genome)]
1. Chorismate <=> Anthranilate. Chorismate + Ammonia <=> Anthranilate + Pyruvate + H2O (R00985, EC 4.1.3.27). Catalysed by anthranilate synthase component I: trpE (CCORG_1426); anthranilate synthase/phosphoribosyltransferase: trpDG (CCORG_1427). Alternatively: Chorismate + L-Glutamine <=> Anthranilate + Pyruvate + L-Glutamate (R00986, EC 4.1.3.27). Catalysed by anthranilate synthase component I: trpE; anthranilate synthase/phosphoribosyltransferase: trpDG.
2. Anthranilate <=> N-(5-Phospho-D-ribosyl)anthranilate. N-(5-Phospho-D-ribosyl)anthranilate + Diphosphate <=> Anthranilate + 5-Phospho-alpha-D-ribose 1-diphosphate (R01073, EC 2.4.2.18). Catalysed by anthranilate synthase/phosphoribosyltransferase: trpDG.
3. N-(5-Phospho-D-ribosyl)anthranilate <=> 1-(2-Carboxyphenylamino)-1-deoxy-D-ribulose 5-phosphate (R03509, EC 5.3.1.24). Catalysed by phosphoribosylanthranilate isomerase: trpF (CCORG_1428).
4. 1-(2-Carboxyphenylamino)-1-deoxy-D-ribulose 5-phosphate <=> Indoleglycerol phosphate. 1-(2-Carboxyphenylamino)-1-deoxy-D-ribulose 5-phosphate <=> Indoleglycerol phosphate + CO2 + H2O (R03508, EC 4.1.1.48). Catalysed by indole-3-glycerol phosphate synthase: trpC (CCORG_0633).
5. Indoleglycerol phosphate <=> L-Tryptophan. L-Serine + Indoleglycerol phosphate <=> L-Tryptophan + D-Glyceraldehyde 3-phosphate + H2O (R02722, EC 4.2.1.20). Catalysed by tryptophan synthase alpha chain: trpA (CCORG_1431); tryptophan synthase beta chain: trpB (CCORG_1430).

[Threonine biosynthesis, aspartate => homoserine => threonine (module M00018, complete in this genome)]
1. L-Aspartate <=> 4-Phospho-L-aspartate. Reaction R00480 (lysC), as in step 1 of module M00526.
2. 4-Phospho-L-aspartate <=> L-Aspartate 4-semialdehyde. Reaction R02291 (asd), as in step 2 of module M00526.
3. L-Aspartate 4-semialdehyde <=> L-Homoserine. L-Homoserine + NAD+ <=> L-Aspartate 4-semialdehyde + NADH + H+ (R01773, EC 1.1.1.3). Catalysed by homoserine dehydrogenase: hom (CCORG_0133). Alternatively: L-Homoserine + NADP+ <=> L-Aspartate 4-semialdehyde + NADPH + H+ (R01775, EC 1.1.1.3). Catalysed by homoserine dehydrogenase: hom.
4. L-Homoserine <=> O-Phospho-L-homoserine. ATP + L-Homoserine <=> ADP + O-Phospho-L-homoserine (R01771, EC 2.7.1.39). Catalysed by homoserine kinase: thrB (CCORG_0415).
5. O-Phospho-L-homoserine <=> L-Threonine. O-Phospho-L-homoserine + H2O <=> L-Threonine + Orthophosphate (R01466, EC 4.2.3.1). Catalysed by threonine synthase: thrC (CCORG_1016).

[Ornithine biosynthesis, glutamate => ornithine (module M00028, complete in this genome)]
1. L-Glutamate <=> N-Acetyl-L-glutamate. Acetyl-CoA + L-Glutamate <=> CoA + N-Acetyl-L-glutamate (R00259, EC 2.3.1.1). Catalysed by amino-acid N-acetyltransferase: CCORG_0587; glutamate N-acetyltransferase / amino-acid N-acetyltransferase: argJ (CCORG_1127).
2. N-Acetyl-L-glutamate <=> N-Acetyl-L-glutamate 5-phosphate. ATP + N-Acetyl-L-glutamate <=> ADP + N-Acetyl-L-glutamate 5-phosphate (R02649, EC 2.7.2.8). Catalysed by acetylglutamate kinase: argB (CCORG_1015).
3. N-Acetyl-L-glutamate 5-phosphate <=> N-Acetyl-L-glutamate 5-semialdehyde. N-Acetyl-L-glutamate 5-semialdehyde + Orthophosphate + NADP+ <=> N-Acetyl-L-glutamate 5-phosphate + NADPH + H+ (R03443, EC 1.2.1.38). Catalysed by N-acetyl-gamma-glutamyl-phosphate reductase: argC (CCORG_0182).
4. N-Acetyl-L-glutamate 5-semialdehyde <=> N-Acetylornithine. N-Acetylornithine + 2-Oxoglutarate <=> N-Acetyl-L-glutamate 5-semialdehyde + L-Glutamate (R02283, EC 2.6.1.11). Catalysed by acetylornithine/N-succinyldiaminopimelate aminotransferase: argD (CCORG_0975).
